AGORA2 Staphylococcus aureus HI049B: Arginine and proline metabolism
Organism: Staphylococcus aureus HI049B
27 reactions and 30 genes.

1. 5-deoxyadenosine nuclosidase
   5-Deoxyadenosine + Water => 5-deoxyribose + Adenine  (cytosol)

2. acetylornithine transaminase, EC 2.6.1.11
   N(2)-acetyl-L-ornithine + 2-Oxoglutarate <=> 2-acetamido-5-oxopentanoate + L-glutamate  (cytosol)
   Genes: 1156996.3.2400_7.peg

3. ornithine transacetylase, EC 2.3.1.35
   N(2)-acetyl-L-ornithine + L-glutamate <=> N-acetyl-L-glutamate(2-) + Ornithine  (cytosol)
   Genes: 1156996.3.1501_17.peg

4. acetylglutamate kinase, EC 2.7.2.8
   N-acetyl-L-glutamate(2-) + ATP => N-acetyl-L-gamma-glutamyl phosphate(3-) + ADP  (cytosol)
   Genes: 1156996.3.2399_19_1.peg

5. ornithine cyclodeaminase, EC 4.3.1.12
   Ornithine => Ammonium + L-proline  (cytosol)
   Genes: 1156996.3.2330.peg

6. L-ProlineNADP+ 5-oxidoreductase, EC 1.5.1.2
   Nicotinamide adenine dinucleotide phosphate + L-proline <=> 1-Pyrroline-5-carboxylate + 2 proton + Nicotinamide adenine dinucleotide phosphate - reduced  (cytosol)
   Genes: SUW_RS09145

7. L-ProlineNAD+ 5-Oxidoreductase, EC 1.5.1.2, 1.5.99.8
   Nicotinamide adenine dinucleotide + L-proline => 1-Pyrroline-5-carboxylate + 2 proton + Nicotinamide adenine dinucleotide - reduced  (cytosol)
   Genes: SUW_RS09145

8. Proline Dehydrogenase, EC 1.5.-.-, 1.5.99.8
   Flavin adenine dinucleotide oxidized + L-proline => 1-Pyrroline-5-carboxylate + Flavin adenine dinucleotide reduced + proton  (cytosol)
   Genes: SUW_RS10380

9. ornithine transaminase, EC 2.6.1.13
   2-Oxoglutarate + Ornithine => L-Glutamate 5-semialdehyde + L-glutamate  (cytosol)
   Genes: SUW_RS16140

10. Adenosylmethionine Decarboxylase, EC 4.1.1.50
   S-Adenosyl-L-methionine + proton => S-Adenosylmethioninamine + Carbon dioxide  (cytosol)

11. allophanate hydrolase, EC 3.5.1.54
   Allophanate + Water + 3 proton => 2 Carbon dioxide + 2 Ammonium  (cytosol)
   Genes: (SUW_RS09645 or SUW_RS05320) and (SUW_RS09650 or SUW_RS05315)

12. amidase, EC 3.5.1.4
   4-Guanidinobutanamide + Water => 4-Guanidinobutanoate + Ammonium  (cytosol)
   Genes: SUW_RS11795

13. amidase, EC 3.5.1.4
   Water + 2-Phenylacetamide => Ammonium + phenylacetate  (cytosol)
   Genes: SUW_RS11795

14. amidase, EC 3.5.1.4
   Acetamide + Water => Acetate + Ammonium  (cytosol)
   Genes: SUW_RS11795

15. amidase, EC 3.5.1.4
   Acrylamide + Water => acrylate + Ammonium  (cytosol)
   Genes: SUW_RS11795

16. Arginine deiminase, EC 3.5.3.6
   L-arginine + Water => L-citrulline + Ammonium  (cytosol)
   Genes: SUW_RS15560 or SUW_RS14775

17. arginine decarboxylase, EC 4.1.1.19
   L-arginine + proton => agmatinium(2+) + Carbon dioxide  (cytosol)
   Genes: SUW_RS17480

18. agmatinase, EC 3.5.3.11
   agmatinium(2+) + Water => Putrescine + Urea  (cytosol)

19. urease, EC 3.5.1.5
   Water + 2 proton + Urea => Carbon dioxide + 2 Ammonium  (cytosol)
   Genes: (SUW_RS13085 and SUW_RS13075 and SUW_RS13080) or (SUW_RS13100 and SUW_RS13105 and SUW_RS13095 and SUW_RS13090)

20. Carbamate kinase, EC 2.7.2.2
   ATP + Carbon dioxide + Ammonium <=> ADP + Carbamoyl phosphate + 2 proton  (cytosol)
   Genes: SUW_RS14760 or SUW_RS07150 or SUW_RS15540

21. L-Erythro-4-Hydroxyglutamate:2-Oxoglutarate Aminotransferase, EC 2.6.1.1
   2-Oxoglutarate + erythro-4-hydroxy-L-glutamate(1-) => 4-hydroxy-2-oxoglutarate(2-) + L-glutamate  (cytosol)
   Genes: SUW_RS11410 or SUW_RS15760

22. methylthioadenosine nucleosidase, EC 3.2.2.16
   5-Methylthioadenosine + Water => 5-Methylthio-D-ribose + Adenine  (cytosol)
   Genes: SUW_RS09605 and SUW_RS09605

23. Nitric Oxide Synthase (Intermediate Forming), EC 1.14.13.39
   L-arginine + proton + Nicotinamide adenine dinucleotide phosphate - reduced + O2 => Water + Nicotinamide adenine dinucleotide phosphate + N-(omega)-Hydroxyarginine  (cytosol)
   Genes: SUW_RS11305

24. N-(omega)-Hydroxyarginine,NADPH:oxygen oxidoreductase (nitric-oxide-forming), EC 1.14.13.165
   Nicotinamide adenine dinucleotide phosphate - reduced + 2 N-(omega)-Hydroxyarginine + 2 O2 => 2 L-citrulline + 2 Water + proton + Nicotinamide adenine dinucleotide phosphate + 2 Nitric oxide  (cytosol)
   Genes: SUW_RS11305

25. Proline dehydrogenase (trans-4-Hydroxy-L-proline), EC 1.5.99.8
   trans-4-hydroxy-L-proline + Flavin adenine dinucleotide oxidized <=> L-1-Pyrroline-3-hydroxy-5-carboxylate + Flavin adenine dinucleotide reduced + proton  (cytosol)
   Genes: SUW_RS10380

26. Spermidine acetyltransferase, EC 2.3.1.57
   Acetyl-CoA + Spermidine => N(1)-acetylspermidinium(2+) + Coenzyme A + proton  (cytosol)
   Genes: SUW_RS15505

27. Spermidine acetyltransferase (N8), EC 2.3.1.57, 2.6.1.29
   Acetyl-CoA + Spermidine => Coenzyme A + proton + N(8)-acetylspermidinium(2+)  (cytosol)
   Genes: SUW_RS15505